Tissue (WalhoutLab/eFPA): Cyanoamino acid metabolism
Organism: an organism or community that the file does not name
15 reactions and 18 genes.

1. RC01410_I
   Ammonium + Acetaldehyde + Hydrogen cyanide <-> H2O + alpha-Aminopropiononitrile  (cytosol)
   Genes: unknown gene

2. RC03542_I, EC 3.5.5.1
   2 H2O + alpha-Aminopropiononitrile <-> L-Alanine + Ammonium  (cytosol)
   Genes: nit-1_I

3. RC01410_X
   Ammonium + Acetaldehyde + Hydrogen cyanide <-> H2O + alpha-Aminopropiononitrile  (cytosol)
   Genes: unknown gene

4. RC03542_X, EC 3.5.5.1
   2 H2O + alpha-Aminopropiononitrile <-> Ammonium + L-Alanine  (cytosol)
   Genes: nit-1_X

5. RM03524_I, EC 4.4.1.9
   Hydrogen cyanide + L-Cysteine <-> H+ + Hydrogen sulfide + Beta cyanoalanine  (mitochondrion)
   Genes: cysl-2_I

6. TCM5007_I
   Beta cyanoalanine [mitochondrion] <-> Beta cyanoalanine [cytosol]
   Genes: ND

7. RC03970_I, EC 2.3.2.2
   H+ + L-Glutamate + Beta cyanoalanine <-> H2O + gamma-Glutamyl-beta-cyanoalanine  (cytosol)
   Genes: C53D5.5_I or H14N18.4_I or T03D8.6_I or T19H12.6_I or Y7A9A.1_I or Y97E10AR.2_I

8. DMN0009_I
   gamma-Glutamyl-beta-cyanoalanine ->  (cytosol)
   Genes: NA

9. TCE5007_I
   Beta cyanoalanine [extracellular space] <-> Beta cyanoalanine [cytosol]
   Genes: ND

10. TCE5007_L
   Beta cyanoalanine [extracellular space] <-> Beta cyanoalanine [cytosol]
   Genes: ND

11. RM03524_X, EC 4.4.1.9
   Hydrogen cyanide + L-Cysteine <-> H+ + Hydrogen sulfide + Beta cyanoalanine  (mitochondrion)
   Genes: cysl-2_X

12. TCM5007_X
   Beta cyanoalanine [mitochondrion] <-> Beta cyanoalanine [cytosol]
   Genes: ND

13. RC03970_X, EC 2.3.2.2
   H+ + L-Glutamate + Beta cyanoalanine <-> H2O + gamma-Glutamyl-beta-cyanoalanine  (cytosol)
   Genes: C53D5.5_X or H14N18.4_X or T03D8.6_X or T19H12.6_X or Y7A9A.1_X or Y97E10AR.2_X

14. DMN0009_X
   gamma-Glutamyl-beta-cyanoalanine ->  (cytosol)
   Genes: NA

15. TCE5007_X
   Beta cyanoalanine [extracellular space] <-> Beta cyanoalanine [cytosol]
   Genes: ND